Glycerophospholipid metabolism in Pediococcus acidilactici 7 4
Subsystem of AGORA2 Pediococcus acidilactici 7 4, a genome-scale metabolic model of Pediococcus acidilactici 7 4, version 2.01. It holds 98 reactions and 18 genes.
Reactions are grouped by the subsystem they have in other AGORA2 strains.

1. 1,3-propanediol dehydrogenase, reversible, EC 1.1.1.202
   3-Hydroxypropanal + H+ + NADH ⇌ Propane-1,3-diol + NAD+  (cytoplasm)
   Genes: 563194.3.peg.750
   MetaNetX MNXR7174

2. 14-methyl-hexa-decanoyl-ACP[acyl-carrier-protein] transferase, EC 2.3.1.180
   14-methyl-hexa-decanoyl-ACP + CoA ⇌ acyl carrier protein + fa12coa,Anteiso-C17:0 CoA Anteisoheptadecanoyl-CoA  (cytoplasm)
   Genes: 563194.3.peg.560
   MetaNetX MNXR53361

3. 2-methylbutanoyl-CoA[acyl-carrier-protein] transferase, EC 2.3.1.180
   2-methylbutanoyl-CoA(4-) + acyl carrier protein ⇌ 2-methylbutanoyl-ACP,2-methylbutyryl-ACP + CoA  (cytoplasm)
   Genes: 563194.3.peg.560
   MetaNetX MNXR53357

4. 12-methyl-tetra-decanoyl-ACP[acyl-carrier-protein] transferase, EC 2.3.1.180
   12-methyl-tetra-decanoyl-ACP + CoA ⇌ acyl carrier protein + fa4coa,Anteiso-C15:0 CoA Anteisopentadecanoyl-CoA  (cytoplasm)
   Genes: 563194.3.peg.560
   MetaNetX MNXR53360

5. 2-methylpropionyl-CoA[acyl-carrier-protein] transferase, EC 2.3.1.180
   acyl carrier protein + isobutyryl-CoA(4-) ⇌ 2-methylpropionyl-ACP,isobutyryl-ACP + CoA  (cytoplasm)
   Genes: 563194.3.peg.560
   MetaNetX MNXR53359

6. 14-methyl-pentadecanoyl-ACP[acyl-carrier-protein] transferase, EC 2.3.1.180
   14-methyl-pentadecanoyl-ACP + CoA ⇌ acyl carrier protein + fa6coa,Iso-C16:0 CoA Isohexadecanoyl-CoA  (cytoplasm)
   Genes: 563194.3.peg.560
   MetaNetX MNXR53365

7. 15-methyl-hexa-decanoyl-ACP[acyl-carrier-protein] transferase, EC 2.3.1.180
   15-methyl-hexa-decanoyl-ACP + CoA ⇌ acyl carrier protein + fa11coa, Iso-C17:0 CoA Isoheptadecanoyl-CoA  (cytoplasm)
   Genes: 563194.3.peg.560
   MetaNetX MNXR53363

8. 13-methyl-tetra-decanoyl-ACP[acyl-carrier-protein] transferase, EC 2.3.1.180
   13-methyl-tetra-decanoyl-ACP + CoA ⇌ acyl carrier protein + fa3coa,Iso-C15:0 CoA Isopentadecanoyl-CoA  (cytoplasm)
   Genes: 563194.3.peg.560
   MetaNetX MNXR53362

9. 12-methyl-tridecanoyl-ACP[acyl-carrier-protein] transferase, EC 2.3.1.180
   12-methyl-tridecanoyl-ACP + CoA ⇌ acyl carrier protein + fa1coa,Iso-C14:0 CoA Isotetradecanoyl-CoA  (cytoplasm)
   Genes: 563194.3.peg.560
   MetaNetX MNXR53364

10. 3-methylbutanoyl-CoA[acyl-carrier-protein] transferase, EC 2.3.1.180
   acyl carrier protein + Isovaleryl-CoA ⇌ 3-methylbutanoyl-ACP,isovaleryl-ACP + CoA  (cytoplasm)
   Genes: 563194.3.peg.560
   MetaNetX MNXR53358

11. hexadecanoyl-ACP[acyl-carrier-protein] transferase, EC 2.3.1.180
   CoA + Palmitoyl-ACP (n-C16:0ACP) ⇌ acyl carrier protein + Palmitoyl-CoA (n-C16:0CoA)  (cytoplasm)
   Genes: 563194.3.peg.560
   MetaNetX MNXR78083

12. stearyl-ACP[acyl-carrier-protein] transferase, EC 2.3.1.180
   CoA + Octadecanoyl-ACP (n-C18:0ACP) ⇌ acyl carrier protein + Stearoyl-CoA (n-C18:0CoA)  (cytoplasm)
   Genes: 563194.3.peg.560
   MetaNetX MNXR53368

13. tetradecanoyl-ACP[acyl-carrier-protein] transferase, EC 2.3.1.180
   CoA + Myristoyl-ACP (n-C14:0ACP) ⇌ acyl carrier protein + Tetradecanoyl-CoA (n-C14:0CoA)  (cytoplasm)
   Genes: 563194.3.peg.560
   MetaNetX MNXR53366

14. myristoyl-1-acylglycerol-3-phosphate O-acyltransferase, EC 2.3.1.51
   1-tetradecanoyl-sn-glycerol 3-phosphate + Tetradecanoyl-CoA (n-C14:0CoA) → CoA + 1,2-ditetradecanoyl-sn-glycerol 3-phosphate  (cytoplasm)
   Genes: 563194.3.peg.545
   MetaNetX MNXR94333

15. CDP-diacylglycerol synthetase (n-C14:0), EC 2.7.7.41
   CTP + H+ + 1,2-ditetradecanoyl-sn-glycerol 3-phosphate → CDP-1,2-ditetradecanoylglycerol + Diphosphate  (cytoplasm)
   Genes: 563194.3.peg.536
   MetaNetX MNXR82152

16. Phosphatidylglycerol synthase (n-C14:0), EC 2.7.8.5
   CDP-1,2-ditetradecanoylglycerol + Glycerol 3-phosphate → CMP + H+ + Phosphatidylglycerophosphate (ditetradecanoyl, n-C14:0)  (cytoplasm)
   Genes: 563194.3.peg.1226
   MetaNetX MNXR69693

17. stearoyl-1-acylglycerol-3-phosphate O-acyltransferase, EC 2.3.1.51
   1-octadecanoyl-sn-glycerol 3-phosphate + Stearoyl-CoA (n-C18:0CoA) → CoA + 1,2-dioctadecanoyl-sn-glycerol 3-phosphate  (cytoplasm)
   Genes: 563194.3.peg.545
   MetaNetX MNXR94334

18. CDP-diacylglycerol synthetase (n-C18:0), EC 2.7.7.41
   CTP + H+ + 1,2-dioctadecanoyl-sn-glycerol 3-phosphate → CDP-1,2-dioctadecanoylglycerol + Diphosphate  (cytoplasm)
   Genes: 563194.3.peg.536
   MetaNetX MNXR82154

19. Phosphatidylglycerol synthase (n-C18:0), EC 2.7.8.5
   CDP-1,2-dioctadecanoylglycerol + Glycerol 3-phosphate → CMP + H+ + Phosphatidylglycerophosphate (dioctadecanoyl, n-C18:0)  (cytoplasm)
   Genes: 563194.3.peg.1226
   MetaNetX MNXR69698

20. palmitoyl-1-acylglycerol-3-phosphate O-acyltransferase, EC 2.3.1.51
   1-hexadecanoyl-sn-glycerol 3-phosphate + Palmitoyl-CoA (n-C16:0CoA) → CoA + 1,2-dihexadecanoyl-sn-glycerol 3-phosphate  (cytoplasm)
   Genes: 563194.3.peg.545
   MetaNetX MNXR94332

21. CDP-diacylglycerol synthetase (n-C16:0), EC 2.7.7.41
   CTP + H+ + 1,2-dihexadecanoyl-sn-glycerol 3-phosphate → CDP-1,2-dihexadecanoylglycerol + Diphosphate  (cytoplasm)
   Genes: 563194.3.peg.536
   MetaNetX MNXR82153

22. Phosphatidylglycerol synthase (n-C16:0), EC 2.7.8.5
   CDP-1,2-dihexadecanoylglycerol + Glycerol 3-phosphate → CMP + H+ + Phosphatidylglycerophosphate (dihexadecanoyl, n-C16:0)  (cytoplasm)
   Genes: 563194.3.peg.1226
   MetaNetX MNXR69695

23. isotetradecanoyl-1-acylglycerol-3-phosphate O-acyltransferase, EC 2.3.1.51
   1-isotetradecanoyl-sn-glycerol 3-phosphate (12-methyl-tridecanoyl, iso-C14) + fa1coa,Iso-C14:0 CoA Isotetradecanoyl-CoA → CoA + H+ + 1,2-diisotetradecanoyl-sn-glycerol 3-phosphate (12-methyl-tridecanoyl, iso-C14)  (cytoplasm)
   Genes: 563194.3.peg.545
   MetaNetX MNXR28673

24. isotetradecanoyl-phosphatidate cytidylyltransferase, EC 2.7.7.41
   CTP + H+ + 1,2-diisotetradecanoyl-sn-glycerol 3-phosphate (12-methyl-tridecanoyl, iso-C14) → CDP-1,2-diisotetradecanoylglycerol (12-methyl-tridecanoyl, iso-C14) + Diphosphate  (cytoplasm)
   Genes: 563194.3.peg.536
   MetaNetX MNXR80503

25. isotetradecanoyl-CDPdiacylglycerolsn-glycerol-3-phosphate 3-phosphatidyltransferase, EC 2.7.8.5
   CDP-1,2-diisotetradecanoylglycerol (12-methyl-tridecanoyl, iso-C14) + Glycerol 3-phosphate → CMP + H+ + Phosphatidylglycerophosphate (12-methyltridecanoyl, iso-C14)  (cytoplasm)
   Genes: 563194.3.peg.1226
   MetaNetX MNXR28718

26. isotetradecanoyl-glycerol-3-phosphate O-acyltransferase, EC 2.3.1.15
   Glycerol 3-phosphate + H+ + fa1coa,Iso-C14:0 CoA Isotetradecanoyl-CoA → 1-isotetradecanoyl-sn-glycerol 3-phosphate (12-methyl-tridecanoyl, iso-C14) + CoA  (cytoplasm)
   Genes: 563194.3.peg.440 and 563194.3.peg.579
   MetaNetX MNXR28664

27. isopentadecanoyl-1-acylglycerol-3-phosphate O-acyltransferase, EC 2.3.1.51
   1-isopentadecanoyl-sn-glycerol 3-phosphate (13-methyl-tetradecanoyl, iso-C15) + fa3coa,Iso-C15:0 CoA Isopentadecanoyl-CoA → CoA + H+ + 1,2-diisopentadecanoyl-sn-glycerol 3-phosphate (13-methyl-tetradecanoyl, iso-C15)  (cytoplasm)
   Genes: 563194.3.peg.545
   MetaNetX MNXR28674

28. isopentadecanoyl-phosphatidate cytidylyltransferase, EC 2.7.7.41
   CTP + H+ + 1,2-diisopentadecanoyl-sn-glycerol 3-phosphate (13-methyl-tetradecanoyl, iso-C15) → CDP-1,2-diisopentadecanoylglycerol (13-methyl-tetradecanoyl, iso-C15) + Diphosphate  (cytoplasm)
   Genes: 563194.3.peg.536
   MetaNetX MNXR80504

29. isopentadecanoyl-CDPdiacylglycerolsn-glycerol-3-phosphate 3-phosphatidyltransferase, EC 2.7.8.5
   CDP-1,2-diisopentadecanoylglycerol (13-methyl-tetradecanoyl, iso-C15) + Glycerol 3-phosphate → CMP + H+ + Phosphatidylglycerophosphate (13-methyltetradecanoyl, iso-C15)  (cytoplasm)
   Genes: 563194.3.peg.1226
   MetaNetX MNXR28719

30. isopentadecanoyl-glycerol-3-phosphate O-acyltransferase, EC 2.3.1.15
   Glycerol 3-phosphate + H+ + fa3coa,Iso-C15:0 CoA Isopentadecanoyl-CoA → 1-isopentadecanoyl-sn-glycerol 3-phosphate (13-methyl-tetradecanoyl, iso-C15) + CoA  (cytoplasm)
   Genes: 563194.3.peg.440 and 563194.3.peg.579
   MetaNetX MNXR28665

31. isoheptadecanoyl-1-acylglycerol-3-phosphate O-acyltransferase, EC 2.3.1.51
   1-isoheptadecanoyl-sn-glycerol 3-phosphate (15-methyl-hexadecanoyl, iso-C17) + fa11coa, Iso-C17:0 CoA Isoheptadecanoyl-CoA → CoA + 1,2-diisoheptadecanoyl-sn-glycerol 3-phosphate (15-methyl-hexadecanoyl, iso-C17)  (cytoplasm)
   Genes: 563194.3.peg.545
   MetaNetX MNXR28672

32. isoheptadecanoyl-phosphatidate cytidylyltransferase, EC 2.7.7.41
   CTP + H+ + 1,2-diisoheptadecanoyl-sn-glycerol 3-phosphate (15-methyl-hexadecanoyl, iso-C17) → CDP-1,2-diisoheptadecanoylglycerol (15-methyl-hexadecanoyl, iso-C17) + Diphosphate  (cytoplasm)
   Genes: 563194.3.peg.536
   MetaNetX MNXR80501

33. isoheptadecanoyl-CDPdiacylglycerolsn-glycerol-3-phosphate 3-phosphatidyltransferase, EC 2.7.8.5
   CDP-1,2-diisoheptadecanoylglycerol (15-methyl-hexadecanoyl, iso-C17) + Glycerol 3-phosphate → CMP + H+ + Phosphatidylglycerophosphate (15-methyl-hexadecanoyl, iso-C17)  (cytoplasm)
   Genes: 563194.3.peg.1226
   MetaNetX MNXR28716

34. isoheptadecanoyl-glycerol-3-phosphate O-acyltransferase, EC 2.3.1.15
   Glycerol 3-phosphate + fa11coa, Iso-C17:0 CoA Isoheptadecanoyl-CoA → 1-isoheptadecanoyl-sn-glycerol 3-phosphate (15-methyl-hexadecanoyl, iso-C17) + CoA  (cytoplasm)
   Genes: 563194.3.peg.440 and 563194.3.peg.579
   MetaNetX MNXR28662

35. isohexadecanoyl-1-acylglycerol-3-phosphate O-acyltransferase, EC 2.3.1.51
   1-isohexadecanoyl-sn-glycerol 3-phosphate (14-methyl-pentadecanoyl, iso-C16) + fa6coa,Iso-C16:0 CoA Isohexadecanoyl-CoA → CoA + H+ + 1,2-diisohexadecanoyl-sn-glycerol 3-phosphate (14-methyl-pentadecanoyl, iso-C16)  (cytoplasm)
   Genes: 563194.3.peg.545
   MetaNetX MNXR28676

36. isohexadecanoyl-phosphatidate cytidylyltransferase, EC 2.7.7.41
   CTP + H+ + 1,2-diisohexadecanoyl-sn-glycerol 3-phosphate (14-methyl-pentadecanoyl, iso-C16) → CDP-1,2-diisohexadecanoylglycerol (14-methyl-pentadecanoyl, iso-C16) + Diphosphate  (cytoplasm)
   Genes: 563194.3.peg.536
   MetaNetX MNXR80506

37. isohexadecanoyl-CDPdiacylglycerolsn-glycerol-3-phosphate 3-phosphatidyltransferase, EC 2.7.8.5
   CDP-1,2-diisohexadecanoylglycerol (14-methyl-pentadecanoyl, iso-C16) + Glycerol 3-phosphate → CMP + H+ + Phosphatidylglycerophosphate (14-methylpentadecanoyl, iso-C16)  (cytoplasm)
   Genes: 563194.3.peg.1226
   MetaNetX MNXR28721

38. isohexadecanoyl-glycerol-3-phosphate O-acyltransferase, EC 2.3.1.15
   Glycerol 3-phosphate + H+ + fa6coa,Iso-C16:0 CoA Isohexadecanoyl-CoA → 1-isohexadecanoyl-sn-glycerol 3-phosphate (14-methyl-pentadecanoyl, iso-C16) + CoA  (cytoplasm)
   Genes: 563194.3.peg.440 and 563194.3.peg.579
   MetaNetX MNXR28667

39. anteisopentadecanoyl-1-acylglycerol-3-phosphate O-acyltransferase, EC 2.3.1.51
   1-anteisopentadecanoyl-sn-glycerol 3-phosphate (12-methyl-tetradecanoyl, anteiso-C15) + fa4coa,Anteiso-C15:0 CoA Anteisopentadecanoyl-CoA → CoA + H+ + 1,2-dianteisopentadecanoyl-sn-glycerol 3-phosphate (12-methyl-tetradecanoyl, anteiso-C15)  (cytoplasm)
   Genes: 563194.3.peg.545
   MetaNetX MNXR28675

40. anteisopentadecanoyl-phosphatidate cytidylyltransferase, EC 2.7.7.41
   CTP + H+ + 1,2-dianteisopentadecanoyl-sn-glycerol 3-phosphate (12-methyl-tetradecanoyl, anteiso-C15) → CDP-1,2-dianteisopentadecanoylglycerol (12-methyl-tetradecanoyl, anteiso-C15) + Diphosphate  (cytoplasm)
   Genes: 563194.3.peg.536
   MetaNetX MNXR80505

41. anteisopentadecanoyl-CDPdiacylglycerolsn-glycerol-3-phosphate 3-phosphatidyltransferase, EC 2.7.8.5
   CDP-1,2-dianteisopentadecanoylglycerol (12-methyl-tetradecanoyl, anteiso-C15) + Glycerol 3-phosphate → CMP + H+ + Phosphatidylglycerophosphate (12-methyl-tetradecanoyl, anteiso-C15)  (cytoplasm)
   Genes: 563194.3.peg.1226
   MetaNetX MNXR28720

42. anteisopentadecanoyl-glycerol-3-phosphate O-acyltransferase, EC 2.3.1.15
   fa4coa,Anteiso-C15:0 CoA Anteisopentadecanoyl-CoA + Glycerol 3-phosphate + H+ → 1-anteisopentadecanoyl-sn-glycerol 3-phosphate (12-methyl-tetradecanoyl, anteiso-C15) + CoA  (cytoplasm)
   Genes: 563194.3.peg.440 and 563194.3.peg.579
   MetaNetX MNXR28666

43. anteisoheptadecanoyl-1-acylglycerol-3-phosphate O-acyltransferase, EC 2.3.1.51
   1-anteisoheptadecanoyl-sn-glycerol 3-phosphate (14-methyl-hexadecanoyl, anteiso-C17) + fa12coa,Anteiso-C17:0 CoA Anteisoheptadecanoyl-CoA → CoA + 1,2-dianteisoheptadecanoyl-sn-glycerol 3-phosphate (14-methyl-hexadecanoyl, anteiso-C17)  (cytoplasm)
   Genes: 563194.3.peg.545
   MetaNetX MNXR28671

44. anteisoheptadecanoyl-phosphatidate cytidylyltransferase, EC 2.7.7.41
   CTP + H+ + 1,2-dianteisoheptadecanoyl-sn-glycerol 3-phosphate (14-methyl-hexadecanoyl, anteiso-C17) → CDP-1,2-dianteisoheptadecanoylglycerol (14-methyl-hexadecanoyl, anteiso-C17) + Diphosphate  (cytoplasm)
   Genes: 563194.3.peg.536
   MetaNetX MNXR80502

45. anteisoheptadecanoyl-CDPdiacylglycerolsn-glycerol-3-phosphate 3-phosphatidyltransferase, EC 2.7.8.5
   CDP-1,2-dianteisoheptadecanoylglycerol (14-methyl-hexadecanoyl, anteiso-C17) + Glycerol 3-phosphate → CMP + H+ + Phosphatidylglycerophosphate (14-methyl-hexadecanoyl, anteiso-C17)  (cytoplasm)
   Genes: 563194.3.peg.1226
   MetaNetX MNXR28717

46. anteisoheptadecanoyl-glycerol-3-phosphate O-acyltransferase, EC 2.3.1.15
   fa12coa,Anteiso-C17:0 CoA Anteisoheptadecanoyl-CoA + Glycerol 3-phosphate → 1-anteisoheptadecanoyl-sn-glycerol 3-phosphate (14-methyl-hexadecanoyl, anteiso-C17) + CoA  (cytoplasm)
   Genes: 563194.3.peg.440 and 563194.3.peg.579
   MetaNetX MNXR28663

47. myristoyl-cardiolipin synthase, EC 2.7.8.-
   2 Phosphatidylglycerol (ditetradecanoyl, n-C14:0) ⇌ cardiolipin (tetratetradecanoyl, n-C14:0) + Glycerol  (cytoplasm)
   Genes: 563194.3.peg.1231 or 563194.3.peg.98
   MetaNetX MNXR94338

48. palmitoyl-cardiolipin synthase, EC 2.7.8.-
   2 Phosphatidylglycerol (dihexadecanoyl, n-C16:0) ⇌ cardiolipin (tetrahexadecanoyl, n-C16:0) + Glycerol  (cytoplasm)
   Genes: 563194.3.peg.1231 or 563194.3.peg.98
   MetaNetX MNXR80553

49. stearoyl-cardiolipin synthase, EC 2.7.8.-
   2 Phosphatidylglycerol (dioctadecanoyl, n-C18:0) ⇌ cardiolipin (tetraoctadecanoyl, n-C18:0) + Glycerol  (cytoplasm)
   Genes: 563194.3.peg.1231 or 563194.3.peg.98
   MetaNetX MNXR80555

50. anteisopentadecanoyl-cardiolipin synthase, EC 2.7.8.-
   2 Phosphatidylglycerol (12-methyl-tetradecanoyl, anteiso-C15) ⇌ cardiolipin (12-methyl-tetradecanoyl, anteiso-C15) + Glycerol  (cytoplasm)
   Genes: 563194.3.peg.1231 or 563194.3.peg.98
   MetaNetX MNXR80560

51. anteisoheptadecanoyl-cardiolipin synthase, EC 2.7.8.-
   2 Phosphatidylglycerol (14-methyl-hexadecanoyl, anteiso-C17) ⇌ cardiolipin (14-methyl-hexadecanoyl, anteiso-C17) + Glycerol  (cytoplasm)
   Genes: 563194.3.peg.1231 or 563194.3.peg.98
   MetaNetX MNXR80557

52. isotetradecanoyl-cardiolipin synthase, EC 2.7.8.-
   2 Phosphatidylglycerol (12-methyltridecanoyl, iso-C14) ⇌ cardiolipin (12-methyl-tridecanoyl, iso-C14) + Glycerol  (cytoplasm)
   Genes: 563194.3.peg.1231 or 563194.3.peg.98
   MetaNetX MNXR80558

53. isopentadecanoyl-cardiolipin synthase, EC 2.7.8.-
   2 Phosphatidylglycerol (13-methyltetradecanoyl, iso-C15) ⇌ cardiolipin (13-methyl-tetradecanoyl, iso-C15) + Glycerol  (cytoplasm)
   Genes: 563194.3.peg.1231 or 563194.3.peg.98
   MetaNetX MNXR80559

54. isohexadecanoyl-cardiolipin synthase, EC 2.7.8.-
   2 Phosphatidylglycerol (14-methylpentadecanoyl, iso-C16) ⇌ cardiolipin (14-methyl-pentadecanoyl, iso-C16) + Glycerol  (cytoplasm)
   Genes: 563194.3.peg.1231 or 563194.3.peg.98
   MetaNetX MNXR80561

55. isoheptadecanoyl-cardiolipin synthase, EC 2.7.8.-
   2 Phosphatidylglycerol (15-methyl-hexadecanoyl, iso-C17) ⇌ cardiolipin (15-methyl-hexadecanoyl, iso-C17) + Glycerol  (cytoplasm)
   Genes: 563194.3.peg.1231 or 563194.3.peg.98
   MetaNetX MNXR80556

56. Glycerol Kinase, EC 2.7.1.30
   ATP + Glycerol → ADP + Glycerol 3-phosphate + H+  (cytoplasm)
   Genes: 563194.3.peg.1087 or 563194.3.peg.348
   Rhea 21647; KEGG R00847; MetaNetX MNXR100348

57. glycerol-3-phosphate acyltransferase (C12:0), EC 2.3.1.15
   Dodecanoyl-ACP (n-C12:0ACP) + Glycerol 3-phosphate → 1-acyl-sn-glycerol 3-phosphate(2-) + acyl carrier protein  (cytoplasm)
   Genes: 563194.3.peg.440 and 563194.3.peg.579
   MetaNetX MNXR55513

58. 1-tetradecanoyl-sn-glycerol 3-phosphate O-acyltransferase (n-C12:0), EC 2.3.1.51
   1-acyl-sn-glycerol 3-phosphate(2-) + Dodecanoyl-ACP (n-C12:0ACP) → acyl carrier protein + 1,2-didodecanoyl-sn-glycerol 3-phosphate  (cytoplasm)
   Genes: 563194.3.peg.545
   MetaNetX MNXR68311

59. CDP-diacylglycerol synthetase (n-C12:0), EC 2.7.7.41
   CTP + H+ + 1,2-didodecanoyl-sn-glycerol 3-phosphate → CDP-1,2-didodecanoylglycerol + Diphosphate  (cytoplasm)
   Genes: 563194.3.peg.536
   MetaNetX MNXR68647

60. Phosphatidylglycerol synthase (n-C12:0), EC 2.7.8.5
   CDP-1,2-didodecanoylglycerol + Glycerol 3-phosphate → CMP + H+ + Phosphatidylglycerophosphate (didodecanoyl, n-C12:0)  (cytoplasm)
   Genes: 563194.3.peg.1226
   MetaNetX MNXR69692

61. glycerol-3-phosphate acyltransferase (C14:0), EC 2.3.1.15
   Glycerol 3-phosphate + Myristoyl-ACP (n-C14:0ACP) → 1-tetradecanoyl-sn-glycerol 3-phosphate + acyl carrier protein  (cytoplasm)
   Genes: 563194.3.peg.440 and 563194.3.peg.579
   MetaNetX MNXR69065

62. 1-tetradecanoyl-sn-glycerol 3-phosphate O-acyltransferase (n-C14:0), EC 2.3.1.51
   1-tetradecanoyl-sn-glycerol 3-phosphate + Myristoyl-ACP (n-C14:0ACP) → acyl carrier protein + 1,2-ditetradecanoyl-sn-glycerol 3-phosphate  (cytoplasm)
   Genes: 563194.3.peg.545
   MetaNetX MNXR81582

63. glycerol-3-phosphate acyltransferase (C14:1), EC 2.3.1.15
   Glycerol 3-phosphate + cis-tetradec-7-enoyl-[acyl-carrier protein] (n-C14:1) → 1-tetradec-7-enoyl-sn-glycerol 3-phosphate + acyl carrier protein  (cytoplasm)
   Genes: 563194.3.peg.440 and 563194.3.peg.579
   MetaNetX MNXR69066

64. 1-tetradec-7-enoyl-sn-glycerol 3-phosphate O-acyltransferase (n-C14:1), EC 2.3.1.51
   1-tetradec-7-enoyl-sn-glycerol 3-phosphate + cis-tetradec-7-enoyl-[acyl-carrier protein] (n-C14:1) → acyl carrier protein + 1,2-ditetradec-7-enoyl-sn-glycerol 3-phosphate  (cytoplasm)
   Genes: 563194.3.peg.545
   MetaNetX MNXR68313

65. CDP-diacylglycerol synthetase (n-C14:1), EC 2.7.7.41
   CTP + H+ + 1,2-ditetradec-7-enoyl-sn-glycerol 3-phosphate → CDP-1,2-ditetradec-7-enoylglycerol + Diphosphate  (cytoplasm)
   Genes: 563194.3.peg.536
   MetaNetX MNXR68649

66. Phosphatidylglycerol synthase (n-C14:1), EC 2.7.8.5
   CDP-1,2-ditetradec-7-enoylglycerol + Glycerol 3-phosphate → CMP + H+ + Phosphatidylglycerophosphate (ditetradec-7-enoyl, n-C14:1)  (cytoplasm)
   Genes: 563194.3.peg.1226
   MetaNetX MNXR69694

67. glycerol-3-phosphate acyltransferase (C16:0), EC 2.3.1.15
   Glycerol 3-phosphate + Palmitoyl-ACP (n-C16:0ACP) → 1-hexadecanoyl-sn-glycerol 3-phosphate + acyl carrier protein  (cytoplasm)
   Genes: 563194.3.peg.440 and 563194.3.peg.579
   MetaNetX MNXR69067

68. 1-hexadecanoyl-sn-glycerol 3-phosphate O-acyltransferase (n-C16:0), EC 2.3.1.51
   1-hexadecanoyl-sn-glycerol 3-phosphate + Palmitoyl-ACP (n-C16:0ACP) → acyl carrier protein + 1,2-dihexadecanoyl-sn-glycerol 3-phosphate  (cytoplasm)
   Genes: 563194.3.peg.545
   MetaNetX MNXR81583

69. glycerol-3-phosphate acyltransferase (C16:1), EC 2.3.1.15
   Glycerol 3-phosphate + cis-hexadec-9-enoyl-[acyl-carrier protein] (n-C16:1) → 1-hexadec-9-enoyl-sn-glycerol 3-phosphate + acyl carrier protein  (cytoplasm)
   Genes: 563194.3.peg.440 and 563194.3.peg.579
   MetaNetX MNXR82925

70. 1-hexadec-7-enoyl-sn-glycerol 3-phosphate O-acyltransferase (n-C16:1), EC 2.3.1.51
   1-hexadec-9-enoyl-sn-glycerol 3-phosphate + cis-hexadec-9-enoyl-[acyl-carrier protein] (n-C16:1) → acyl carrier protein + 1,2-dihexadec-9-enoyl-sn-glycerol 3-phosphate  (cytoplasm)
   Genes: 563194.3.peg.545
   MetaNetX MNXR81585

71. CDP-diacylglycerol synthetase (n-C16:1), EC 2.7.7.41
   CTP + H+ + 1,2-dihexadec-9-enoyl-sn-glycerol 3-phosphate → CDP-1,2-dihexadec-9-enoylglycerol + Diphosphate  (cytoplasm)
   Genes: 563194.3.peg.536
   MetaNetX MNXR68652

72. Phosphatidylglycerol synthase (n-C16:1), EC 2.7.8.5
   CDP-1,2-dihexadec-9-enoylglycerol + Glycerol 3-phosphate → CMP + H+ + Phosphatidylglycerophosphate (dihexadec-9-enoyl, n-C16:1)  (cytoplasm)
   Genes: 563194.3.peg.1226
   MetaNetX MNXR69697

73. glycerol-3-phosphate acyltransferase (C18:0), EC 2.3.1.15
   Glycerol 3-phosphate + Octadecanoyl-ACP (n-C18:0ACP) → 1-octadecanoyl-sn-glycerol 3-phosphate + acyl carrier protein  (cytoplasm)
   Genes: 563194.3.peg.440 and 563194.3.peg.579
   MetaNetX MNXR82926

74. 1-octadecanoyl-sn-glycerol 3-phosphate O-acyltransferase (n-C18:0), EC 2.3.1.51
   1-octadecanoyl-sn-glycerol 3-phosphate + Octadecanoyl-ACP (n-C18:0ACP) → acyl carrier protein + 1,2-dioctadecanoyl-sn-glycerol 3-phosphate  (cytoplasm)
   Genes: 563194.3.peg.545
   MetaNetX MNXR81586

75. glycerol-3-phosphate acyltransferase (C18:1), EC 2.3.1.15
   Glycerol 3-phosphate + cis-octadec-11-enoyl-[acyl-carrier protein] (n-C18:1) → 1-octadec-11-enoyl-sn-glycerol 3-phosphate + acyl carrier protein  (cytoplasm)
   Genes: 563194.3.peg.440 and 563194.3.peg.579
   MetaNetX MNXR82928

76. 1-octadec-7-enoyl-sn-glycerol 3-phosphate O-acyltransferase (n-C18:1), EC 2.3.1.51
   1-octadec-11-enoyl-sn-glycerol 3-phosphate + cis-octadec-11-enoyl-[acyl-carrier protein] (n-C18:1) → acyl carrier protein + 1,2-dioctadec-11-enoyl-sn-glycerol 3-phosphate  (cytoplasm)
   Genes: 563194.3.peg.545
   MetaNetX MNXR81588

77. CDP-diacylglycerol synthetase (n-C18:1), EC 2.7.7.41
   CTP + H+ + 1,2-dioctadec-11-enoyl-sn-glycerol 3-phosphate → CDP-1,2-dioctadec-11-enoylglycerol + Diphosphate  (cytoplasm)
   Genes: 563194.3.peg.536
   MetaNetX MNXR68654

78. Phosphatidylglycerol synthase (n-C18:1), EC 2.7.8.5
   CDP-1,2-dioctadec-11-enoylglycerol + Glycerol 3-phosphate → CMP + H+ + Phosphatidylglycerophosphate (dioctadec-11-enoyl, n-C18:1)  (cytoplasm)
   Genes: 563194.3.peg.1226
   MetaNetX MNXR69699

79. glycerol-3-phosphate cytidylyltransferase, EC 2.7.7.39
   CTP + Glycerol 3-phosphate + H+ → CDPglycerol + Diphosphate  (cytoplasm)
   Genes: 563194.3.peg.1325 or 563194.3.peg.844
   MetaNetX MNXR99874

80. Glycerol-3-Phosphate Dehydrogenase (NAD), EC 1.1.1.94
   Glycerol 3-phosphate + NAD+ ⇌ Dihydroxyacetone phosphate + H+ + NADH  (cytoplasm)
   Genes: 563194.3.peg.934
   MetaNetX MNXR2438

81. glycerol-3-phosphate dehydrogenase (NADP), EC 1.1.1.94
   Glycerol 3-phosphate + NADP+ → Dihydroxyacetone phosphate + H+ + NADPH  (cytoplasm)
   Genes: 563194.3.peg.934
   Rhea 11099; KEGG R00844; MetaNetX MNXR99877

82. glycerol 3 phosphate oxidase, EC 1.1.3.21
   Glycerol 3-phosphate + O2 → Dihydroxyacetone phosphate + Hydrogen peroxide  (cytoplasm)
   Genes: 563194.3.peg.347
   MetaNetX MNXR14674

83. diacylglycerol kinase (n-C12:0), EC 2.7.1.107
   1,2-Diacyl-sn-glycerol (didodecanoyl, n-C12:0) + ATP → ADP + H+ + 1,2-didodecanoyl-sn-glycerol 3-phosphate  (cytoplasm)
   Genes: 563194.3.peg.1587
   MetaNetX MNXR94179

84. diacylglycerol kinase (n-C14:0), EC 2.7.1.107
   1,2-Diacyl-sn-glycerol (ditetradecanoyl, n-C14:0) + ATP → ADP + H+ + 1,2-ditetradecanoyl-sn-glycerol 3-phosphate  (cytoplasm)
   Genes: 563194.3.peg.1587
   MetaNetX MNXR94180

85. diacylglycerol kinase (n-C14:1), EC 2.7.1.107
   1,2-Diacyl-sn-glycerol (ditetradec-7-enoyl, n-C14:1) + ATP → ADP + H+ + 1,2-ditetradec-7-enoyl-sn-glycerol 3-phosphate  (cytoplasm)
   Genes: 563194.3.peg.1587
   MetaNetX MNXR94181

86. diacylglycerol kinase (n-C16:0), EC 2.7.1.107
   1,2-Diacyl-sn-glycerol (dihexadecanoyl, n-C16:0) + ATP → ADP + H+ + 1,2-dihexadecanoyl-sn-glycerol 3-phosphate  (cytoplasm)
   Genes: 563194.3.peg.1587
   MetaNetX MNXR82117

87. diacylglycerol kinase (n-C16:1), EC 2.7.1.107
   1,2-Diacyl-sn-glycerol (dihexadec-9-enoyl, n-C16:1) + ATP → ADP + H+ + 1,2-dihexadec-9-enoyl-sn-glycerol 3-phosphate  (cytoplasm)
   Genes: 563194.3.peg.1587
   MetaNetX MNXR94182

88. diacylglycerol kinase (n-C18:0), EC 2.7.1.107
   1,2-Diacyl-sn-glycerol (dioctadecanoyl, n-C18:0) + ATP → ADP + H+ + 1,2-dioctadecanoyl-sn-glycerol 3-phosphate  (cytoplasm)
   Genes: 563194.3.peg.1587
   MetaNetX MNXR94183

89. diacylglycerol kinase (n-C18:1), EC 2.7.1.107
   1,2-Diacyl-sn-glycerol (dioctadec-11-enoyl, n-C18:1) + ATP → ADP + H+ + 1,2-dioctadec-11-enoyl-sn-glycerol 3-phosphate  (cytoplasm)
   Genes: 563194.3.peg.1587
   MetaNetX MNXR94184

90. Glycerophosphodiester Phosphodiesterase (Glycerophosphocholine), EC 3.1.4.2, 3.1.4.46
   sn-Glycero-3-phosphocholine + H2O → Choline + Glycerol 3-phosphate + H+  (cytoplasm)
   Genes: 563194.3.peg.37 or 563194.3.peg.621
   Rhea 16064; KEGG R01030; MetaNetX MNXR100410

91. Glycerophosphodiester phosphodiesterase (Glycerophosphoethanolamine), EC 3.1.4.46
   sn-Glycero-3-phosphoethanolamine + H2O → Ethanolamine + Glycerol 3-phosphate + H+  (cytoplasm)
   Genes: 563194.3.peg.37 or 563194.3.peg.621
   MetaNetX MNXR2803

92. Glycerophosphodiester phosphodiesterase (Glycerophosphoglycerol), EC 3.1.4.46
   Glycerophosphoglycerol + H2O → Glycerol 3-phosphate + Glycerol + H+  (cytoplasm)
   Genes: 563194.3.peg.37 or 563194.3.peg.621
   MetaNetX MNXR69183

93. anteisoheptadecanoyl-Diacylglycerol kinase, EC 2.7.1.107
   1,2-Dianteisoheptadecanoyl-sn-glycerol + ATP → ADP + H+ + 1,2-dianteisoheptadecanoyl-sn-glycerol 3-phosphate (14-methyl-hexadecanoyl, anteiso-C17)  (cytoplasm)
   Genes: 563194.3.peg.1587
   MetaNetX MNXR28711

94. anteisopentadecanoyl-Diacylglycerol kinase, EC 2.7.1.107
   1,2-Dianteisopentadecanoyl-sn-glycerol + ATP → ADP + H+ + 1,2-dianteisopentadecanoyl-sn-glycerol 3-phosphate (12-methyl-tetradecanoyl, anteiso-C15)  (cytoplasm)
   Genes: 563194.3.peg.1587
   MetaNetX MNXR28714

95. isoheptadecanoyl-Diacylglycerol kinase, EC 2.7.1.107
   1,2-Diisoheptadecanoyl-sn-glycerol + ATP → ADP + H+ + 1,2-diisoheptadecanoyl-sn-glycerol 3-phosphate (15-methyl-hexadecanoyl, iso-C17)  (cytoplasm)
   Genes: 563194.3.peg.1587
   MetaNetX MNXR28710

96. isohexadecanoyl-Diacylglycerol kinase, EC 2.7.1.107
   1,2-Diisohexadecanoyl-sn-glycerol + ATP → ADP + H+ + 1,2-diisohexadecanoyl-sn-glycerol 3-phosphate (14-methyl-pentadecanoyl, iso-C16)  (cytoplasm)
   Genes: 563194.3.peg.1587
   MetaNetX MNXR28715

97. isopentadecanoyl-Diacylglycerol kinase, EC 2.7.1.107
   1,2-Diisopentadecanoyl-sn-glycerol + ATP → ADP + H+ + 1,2-diisopentadecanoyl-sn-glycerol 3-phosphate (13-methyl-tetradecanoyl, iso-C15)  (cytoplasm)
   Genes: 563194.3.peg.1587
   MetaNetX MNXR28713

98. isotetradecanoyl-Diacylglycerol kinase, EC 2.7.1.107
   1,2-Diisotetradecanoyl-sn-glycerol + ATP → ADP + H+ + 1,2-diisotetradecanoyl-sn-glycerol 3-phosphate (12-methyl-tridecanoyl, iso-C14)  (cytoplasm)
   Genes: 563194.3.peg.1587
   MetaNetX MNXR28712

Genes: 563194.3.peg.750, 563194.3.peg.560, 563194.3.peg.545, 563194.3.peg.1231, 563194.3.peg.98, 563194.3.peg.1587, 563194.3.peg.536, 563194.3.peg.440, 563194.3.peg.579, 563194.3.peg.1325, 563194.3.peg.844, 563194.3.peg.934, 563194.3.peg.347, 563194.3.peg.1087, 563194.3.peg.348, 563194.3.peg.37, 563194.3.peg.621, 563194.3.peg.1226